Inositol phosphate metabolism in Rickettsia prowazekii (strain Rp22)
Subsystem of Path2Models BMID000000142195, a genome-scale metabolic model of Rickettsia prowazekii (strain Rp22). It holds 3 reactions and 1 gene.
The model assigns no subsystems; reactions are grouped by the KEGG pathway of their KEGG reaction, so a group may be only a fragment of its pathway. Arrows are two-way because the pipeline did not curate directions.

1. 1D-myo-Inositol 3-phosphate phosphohydrolase (MNXR3546_i), EC 3.1.3.25
   H2O + 1D-myo-inositol 3-phosphate(2-) ⇌ myo-inositol + phosphate  (intracellular)
   Genes: rpr22_CDS233

2. 1D-myo-Inositol 4-phosphate phosphohydrolase (MNXR3547_i), EC 3.1.3.25
   H2O + 1D-myo-inositol 4-phosphate(2-) ⇌ myo-inositol + phosphate  (intracellular)
   Genes: rpr22_CDS233

3. 1D-myo-Inositol 1-phosphate phosphohydrolase (MNXR3542_i), EC 3.1.3.25
   H2O + 1D-myo-inositol 1-phosphate(2-) ⇌ myo-inositol + phosphate  (intracellular)
   Genes: rpr22_CDS233